A KEGG organism pathway
Organism: Erwinia sp. Ejp617 (Prokaryotes > Bacteria > Enterobacteria > Erwinia)
The steps and any description are KEGG's general ones. This genome's genes are matched to them by orthology.

## Reactions
- 5-Oxoproline => L-Glutamate. ATP + 5-Oxoproline + 2 H2O <=> ADP + Orthophosphate + L-Glutamate (R00251, EC 3.5.2.9). Catalysed by 5-oxoprolinase (ATP-hydrolysing) subunit A: EJP617_22810; 5-oxoprolinase (ATP-hydrolysing) subunit B: EJP617_22790; 5-oxoprolinase (ATP-hydrolysing) subunit C: EJP617_22800.
- Glutathione => Cys-Gly + L-Glutamate. Glutathione + H2O <=> Cys-Gly + L-Glutamate (R00494, EC 3.4.19.13). Catalysed by gamma-glutamyltranspeptidase / glutathione hydrolase: ggt (EJP617_09550), ggt (EJP617_16580).
- Glutathione + L-Amino acid => (5-L-Glutamyl)-L-amino acid + Cys-Gly. Glutathione + L-Amino acid <=> Cys-Gly + (5-L-Glutamyl)-L-amino acid (R01262, EC 2.3.2.2). Catalysed by gamma-glutamyltranspeptidase / glutathione hydrolase: ggt.
- R-S-Glutathione => R-S-Cysteinylglycine + L-Glutamate. R-S-Glutathione + H2O <=> R-S-Cysteinylglycine + L-Glutamate (R03916, EC 2.3.2.2). Catalysed by gamma-glutamyltranspeptidase / glutathione hydrolase: ggt.
- Glutathione <=> Cys-Gly + 5-Oxoproline (R11861, EC 4.3.2.7). Catalysed by glutathione-specific gamma-glutamylcyclotransferase: chaC (EJP617_27630).

This pathway is Glutathione metabolism - Erwinia sp. Ejp617.
KEGG pathway erj00480
Class: Metabolism > Metabolism of other amino acids

## Modules complete in this genome
- Glutathione biosynthesis, glutamate => glutathione (M00118)
